Biosynthesis of various siderophores - Kitasatospora sp. NA04385
KEGG pathway kis00975
Organism: Kitasatospora sp. NA04385 (Prokaryotes > Bacteria > Actinomycetota > Kitasatospora)
Genes are placed on KEGG's reference pathway by orthology. The organism may not use every step.
Only part of this genome's gene assignments is listed here.
Class: Metabolism > Biosynthesis of other secondary metabolites

[Reactions]
Links L-2,4-Diaminobutanoate and 1,3-Diaminopropane. L-2,4-Diaminobutanoate <=> 1,3-Diaminopropane + CO2 (R07650, EC 4.1.1.86). Catalysed by L-2,4-diaminobutyrate decarboxylase: HUT16_29625.
